One subsystem of AGORA2 Campylobacter jejuni subsp jejuni 1798, a genome-scale metabolic model of Campylobacter jejuni subsp jejuni 1798, version 2.01: 3 reactions and 9 genes.

- 2-Dehydro-3-deoxy-D-galactonate 6-phosphate <=> Glyceraldehyde 3-phosphate + Pyruvate in the cytosol. 2-dehydro-3-deoxy-6-phosphogalactonate aldolase (EC 4.1.2.21), encoded by WP_002869425.1 or CJE75_RS06345 or WP_002854273.1 or WP_002779270.1. MetaNetX MNXR55208.
- D-Glucose 1-phosphate + proton + UTP <=> Diphosphate + UDPglucose in the cytosol. UTP-Glucose-1-Phosphate Uridylyltransferase (EC 2.7.7.9), encoded by CJE75_RS03975 or WP_002851421.1. MetaNetX MNXR69105.
- UDPglucose <=> UDP-D-galactose(2-) in the cytosol. UDPglucose 4-Epimerase (EC 5.1.3.2), encoded by WP_002893768.1 or CJE75_RS02130 or CJE75_RS00935. KEGG R00291; MetaNetX MNXR105057.

Genes: WP_002869425.1, CJE75_RS06345, WP_002854273.1, WP_002779270.1, CJE75_RS03975, WP_002851421.1, WP_002893768.1, CJE75_RS02130, CJE75_RS00935

Subsystem: Galactose metabolism